# Cardiolipin Biosynthesis CL(12:0/16:0/i-17:0/a-21:0) (SMP0265199)

Organism: Mus musculus
Category: Metabolite Pathway / Metabolic

## Summary
Cardiolipin (CL) is an important component of the inner mitochondrial membrane where it constitutes about 20% of the total lipid composition. It is essential for the optimal function of numerous enzymes that are involved in mitochondrial energy metabolism (Wikipedia). Cardiolipin biosynthesis occurs mainly in the mitochondria, but there also exists an alternative synthesis route for CDP-diacylglycerol that takes place in the endoplasmic reticulum. This second route may supplement this pathway. All membrane-localized enzymes are coloured dark green in the image. First, dihydroxyacetone phosphate (or glycerone phosphate) from glycolysis is used by the cytosolic enzyme glycerol-3-phosphate dehydrogenase [NAD(+)] to synthesize sn-glycerol 3-phosphate. Second, the mitochondrial outer membrane enzyme glycerol-3-phosphate acyltransferase esterifies an acyl-group to the sn-1 position of sn-glycerol 3-phosphate to form 1-acyl-sn-glycerol 3-phosphate (lysophosphatidic acid or LPA). Third, the enzyme 1-acyl-sn-glycerol-3-phosphate acyltransferase converts LPA into phosphatidic acid (PA or 1,2-diacyl-sn-glycerol 3-phosphate) by esterifying an acyl-group to the sn-2 position of the glycerol backbone. PA is then transferred to the inner mitochondrial membrane to continue cardiolipin synthesis. Fourth, magnesium-dependent phosphatidate cytidylyltransferase catalyzes the conversion of PA into CDP-diacylglycerol. Fifth, CDP-diacylglycerol--glycerol-3-phosphate 3-phosphatidyltransferase synthesizes phosphatidylglycerophosphate (PGP). Sixth, phosphatidylglycerophosphatase and protein-tyrosine phosphatase dephosphorylates PGP to form phosphatidylglycerol (PG). Last, cardiolipin synthase catalyzes the synthesis of cardiolipin by transferring a phosphatidyl group from a second CDP-diacylglycerol to PG. It requires a divalent metal cation cofactor.

## Reactions among these elements
1. Dihydroxyacetone phosphate + NADH => Glycerol 3-phosphate + NAD; catalyst: Glycerol-3-phosphate dehydrogenase [NAD(+)], cytoplasmic (Gpd1)
2. Lauroyl-CoA + Glycerol 3-phosphate => Coenzyme A + LysoPA(12:0/0:0); catalyst: Glycerol-3-phosphate acyltransferase (Gpam), glycerol-3-phosphate acyltransferase

## Proteins
Glycerol-3-phosphate dehydrogenase [NAD(+)], cytoplasmic (Gpd1, P13707); Glycerol-3-phosphate dehydrogenase [NAD(+)], cytoplasmic (Gpd1, Q5DTS5); 1-Acyl-sn-glycerol-3-phosphate acyltransferase epsilon (Agpat5, Q9D1E8); 1-acyl-sn-glycerol-3-phosphate acyltransferase epsilon (Agpat5, Q8CGN6); Phosphatidate cytidylyltransferase 2 (Cds2, Q99L43); Phosphatidate cytidylyltransferase 2 (Cds2, Q6NSU1); CDP-diacylglycerol--glycerol-3-phosphate 3-phosphatidyltransferase, mitochondrial (Pgs1, Q8BHF7); CDP-diacylglycerol--glycerol-3-phosphate 3-phosphatidyltransferase, mitochondrial (Pgs1, Q8R4R7); Phosphatidylglycerophosphatase and protein-tyrosine phosphatase 1 (Ptpmt1, Q66GT5); Phosphatidylglycerophosphatase and protein-tyrosine phosphatase 1 (Ptpmt1, Q9D622); Glycerol-3-phosphate acyltransferase; Cardiolipin synthase

## Genes in the diagram
Gpam, Crls1

## Metabolites
CDP-DG(12:0/16:0); CDP-DG(i-17:0/a-21:0); Coenzyme A; Cytidine monophosphate; Cytidine triphosphate; Dihydroxyacetone phosphate; Glycerol 3-phosphate; Hydrogen Ion; Lauroyl-CoA; LysoPA(12:0/0:0); NAD; NADH; PA(12:0/16:0); PG(16:0/16:0); PGP(12:0/16:0); Phosphate; Pyrophosphate; Water

## References
PMID 3027100, PMID 3755721, PMID 3015943, PMID 1721057, PMID 16682971, PMID 16141072